One subsystem of SRR9220458.asm1 (Gibbons-Lab/2021_microbiome_course_data), a genome-scale metabolic model of an organism or community that the file does not name: 3 reactions and 2 genes.
The model file names no subsystems; reactions are grouped by the subsystem or pathway that their identifiers have in BiGG, VMH, KEGG or MetaCyc, so a group may be only a fragment of its pathway.

reaction | equation | compartment | EC | gene rule | PMID
Menaquinol oxidase  71 protons | 2 H+ [cytosol] + Menaquinol 7 [cytosol] + 0.5 O2 [cytosol] -> H2O [cytosol] + 2 H+ [extracellular space] + Menaquinone 7 [cytosol] | several | - | k141_358_18 | -
FMN reductase  NADPH dependent | FMN C17H19N4O9P + H+ + NADPH -> Flavin mononucleotide reduced C17H21N4O9P + NADP+ | cytosol | - | - | -
Nitrate reductase | 2 H+ [cytosol] + Menaquinol 7 [cytosol] + Nitrate [cytosol] -> H2O [cytosol] + 2 H+ [extracellular space] + Menaquinone 7 [cytosol] + Nitrite [cytosol] | several | - | k141_275_20 | -

Subsystem: Membrane bioenergetics